One subsystem of Bordetella_SEED_model (cristalzucsd/Achromobacter_xylosoxidans), a genome-scale metabolic model of Achromobacter: 13 reactions and 17 genes.
The model file names no subsystems; reactions are grouped by the subsystem or pathway that their identifiers have in BiGG, VMH, KEGG or MetaCyc, so a group may be only a fragment of its pathway.

- CDP-glucose -> H2O + CDP-4-dehydro-6-deoxy-D-glucose in the cytosol_0. CDPglucose 4 6 hydro lyase (EC 4.2.1.45), encoded by fig or 222.273.peg.318. PROTEIN_ASSOCIATION:fig|222.273.peg.318
- CDPparatose <-> CDPtyvelose in the cytosol_0. CDP 3 6 dideoxy D glucose 2 epimerase (EC 5.1.3.10), encoded by fig or 222.273.peg.1550. PROTEIN_ASSOCIATION:fig|222.273.peg.1550
- H+ + Undecaprenylphosphate + UDP-L-Ara4FN <-> UDP + Undecaprenyl phosphate alpha-L-Ara4FN in the cytosol_0. UDP 4 deoxy 4 formamido L arabinose undecaprenyl phosphate 4 deoxy 4 formamido L arabinosyltransferase (EC 2.4.2.-, 2.7.8.30), encoded by fig or 222.273.peg.3381. PROTEIN_ASSOCIATION:fig|222.273.peg.3381
- UDP-glucose <-> H2O + UDP-4-oxo-6-deoxy-D-glucose in the cytosol_0. UDP glucose 4 6 hydro lyase UDP 4 dehydro 6 deoxy D glucose forming (EC 4.2.1.76), encoded by fig or 222.273.peg.551. PROTEIN_ASSOCIATION:fig|222.273.peg.551
- NADP + UDP-MurNAc <-> H+ + NADPH + UDP-N-acetylglucosamine enolpyruvate in the cytosol_0. UDP N acetylmuramate NADP plus oxidoreductase (EC 1.1.1.158, 1.3.1.98), encoded by fig or 222.273.peg.1147. PROTEIN_ASSOCIATION:fig|222.273.peg.1147
- UDP-N-acetylglucosamine + Phosphoenolpyruvate <-> Phosphate + UDP-N-acetylglucosamine enolpyruvate in the cytosol_0. Phosphoenolpyruvate UDP N acetyl D glucosamine 1 carboxyvinyl transferase (EC 2.5.1.7), encoded by fig or 222.273.peg.3749 or fig or 222.273.peg.222. PROTEIN_ASSOCIATION:(fig|222.273.peg.3749 or fig|222.273.peg.222)
- Acetyl-CoA + D-Glucosamine1-phosphate -> H+ + CoA + N-Acetyl-D-glucosamine1-phosphate in the cytosol_0. Acetyl CoA D glucosamine 1 phosphate N acetyltransferase (EC 2.3.1.157), encoded by fig or 222.273.peg.270 and fig or 222.273.peg.270. PROTEIN_ASSOCIATION:(fig|222.273.peg.270 and fig|222.273.peg.270)
- N-Acetyl-D-glucosamine1-phosphate + UTP <-> PPi + UDP-N-acetylglucosamine in the cytosol_0. UTP N acetyl alpha D glucosamine 1 phosphate uridylyltransferase (EC 2.7.7.23), encoded by fig or 222.273.peg.270 and fig or 222.273.peg.270. PROTEIN_ASSOCIATION:(fig|222.273.peg.270 and fig|222.273.peg.270)
- H2O + UDP-N-acetylglucosamine -> UDP + N-Acetyl-D-mannosamine in the cytosol_0. UDP N acetyl D glucosamine 2 epimerase (EC 3.2.1.183, 5.1.3.14), encoded by fig or 222.273.peg.1550. PROTEIN_ASSOCIATION:fig|222.273.peg.1550
- H2O + Phosphoenolpyruvate + N-Acetyl-D-mannosamine -> Phosphate + Neu5Ac in the cytosol_0. phosphoenolpyruvate N acetyl D mannosamine C 1 carboxyvinyltransferase phosphate hydrolysing 2 carboxy 2 oxoethyl forming (EC 2.5.1.56, 4.1.3.19), encoded by fig or 222.273.peg.5908. PROTEIN_ASSOCIATION:fig|222.273.peg.5908
- UDP-N-acetylglucosamine <-> UDP-N-acetyl-D-galactosamine in the cytosol_0. UDP N acetyl D glucosamine 4 epimerase (EC 5.1.3.2, 5.1.3.7), encoded by fig or 222.273.peg.4341 or fig or 222.273.peg.4670 or fig or 222.273.peg.5340 or fig or 222.273.peg.5905 or fig or 222.273.peg.3005 or fig or 222.273.peg.5479. PROTEIN_ASSOCIATION:(fig|222.273.peg.4341 or fig|222.273.peg.4670 or fig|222.273.peg.5340 or fig|222.273.peg.5905 or fig|222.273.peg.3005 or fig|222.273.peg.5479)
- UDP-N-acetylglucosamine <-> UDP-N-acetyl-D-mannosamine in the cytosol_0. UDP N acetyl D glucosamine 2 epimerase (EC 5.1.3.14), encoded by fig or 222.273.peg.1550. PROTEIN_ASSOCIATION:fig|222.273.peg.1550
- D-Glucosamine1-phosphate <-> D-Glucosamine phosphate in the cytosol_0. D Glucosamine 1 phosphate 1 6 phosphomutase (EC 5.4.2.10), encoded by fig or 222.273.peg.4767. PROTEIN_ASSOCIATION:fig|222.273.peg.4767

Subsystem: Amino sugar and nucleotide sugar metabolism